Oxford Tomato Core Model (taritkonuntakiet/dphil-fba-models): NAD/NADHphosphorylationanddephosphorylation
Organism: an organism or community that the file does not name
4 reactions.

1. NADH-DEHYDROG-A-RXN:NADH dehydrogenase (ubiquinone), EC 1.6.5.3
   UBIQUINONE [mitochondrion innermembrane interacting with cristal space] + NADH [mitochondrion] + 5 H+ [mitochondrion] => 4 H+ [mitochondrial intermembrane space] + UBIQUINOL [mitochondrion innermembrane interacting with cristal space] + NAD [mitochondrion]

2. NADH-DEHYDROG-A-RXN:NADH dehydrogenase (ubiquinone), EC 1.6.5.3
   UBIQUINONE [mitochondrion innermembrane interacting with inter membrane space] + 5 H+ [mitochondrion] + NADH [mitochondrion] => 4 H+ [cytoplasm] + NAD [mitochondrion] + UBIQUINOL [mitochondrion innermembrane interacting with inter membrane space]

3. RXN-7703:NIL, EC 3.1.3.-
   0.3 H+ + H2O + NADP => 0.7 Pi + NAD + 0.3 aPi  (cytoplasm)

4. NADH-KINASE-RXN:NIL, EC 2.7.1.86
   0.35 aATP + 0.65 ATP + NADH => 0.85 H+ + NADPH + 0.5 aADP + 0.5 ADP  (cytoplasm)